# Cardiolipin Biosynthesis CL(15:0/20:0/i-21:0/i-24:0) (PW305864)

Organism: Mus musculus
Category: Metabolic
Propagated by homology from PW223891

## Description
Cardiolipin (CL) is an important component of the inner mitochondrial membrane where it constitutes about 20% of the total lipid composition. It is essential for the optimal function of numerous enzymes that are involved in mitochondrial energy metabolism (Wikipedia). Cardiolipin biosynthesis occurs mainly in the mitochondria, but there also exists an alternative synthesis route for CDP-diacylglycerol that takes place in the endoplasmic reticulum. This second route may supplement this pathway. All membrane-localized enzymes are coloured dark green in the image. First, dihydroxyacetone phosphate (or glycerone phosphate) from glycolysis is used by the cytosolic enzyme glycerol-3-phosphate dehydrogenase [NAD(+)] to synthesize sn-glycerol 3-phosphate. Second, the mitochondrial outer membrane enzyme glycerol-3-phosphate acyltransferase esterifies an acyl-group to the sn-1 position of sn-glycerol 3-phosphate to form 1-acyl-sn-glycerol 3-phosphate (lysophosphatidic acid or LPA). Third, the enzyme 1-acyl-sn-glycerol-3-phosphate acyltransferase converts LPA into phosphatidic acid (PA or 1,2-diacyl-sn-glycerol 3-phosphate) by esterifying an acyl-group to the sn-2 position of the glycerol backbone. PA is then transferred to the inner mitochondrial membrane to continue cardiolipin synthesis. Fourth, magnesium-dependent phosphatidate cytidylyltransferase catalyzes the conversion of PA into CDP-diacylglycerol. Fifth, CDP-diacylglycerol--glycerol-3-phosphate 3-phosphatidyltransferase synthesizes phosphatidylglycerophosphate (PGP). Sixth, phosphatidylglycerophosphatase and protein-tyrosine phosphatase dephosphorylates PGP to form phosphatidylglycerol (PG). Last, cardiolipin synthase catalyzes the synthesis of cardiolipin by transferring a phosphatidyl group from a second CDP-diacylglycerol to PG. It requires a divalent metal cation cofactor.

## Proteins
Glycerol-3-phosphate dehydrogenase [NAD(+)], cytoplasmic (Gpd1, P13707); Glycerol-3-phosphate dehydrogenase [NAD(+)], cytoplasmic (Gpd1, Q5DTS5); 1-Acyl-sn-glycerol-3-phosphate acyltransferase epsilon (Agpat5, Q9D1E8); 1-acyl-sn-glycerol-3-phosphate acyltransferase epsilon (Agpat5, Q8CGN6); Phosphatidate cytidylyltransferase 2 (Cds2, Q99L43); Phosphatidate cytidylyltransferase 2 (Cds2, Q6NSU1); CDP-diacylglycerol--glycerol-3-phosphate 3-phosphatidyltransferase, mitochondrial (Pgs1, Q8BHF7); CDP-diacylglycerol--glycerol-3-phosphate 3-phosphatidyltransferase, mitochondrial (Pgs1, Q8R4R7); Phosphatidylglycerophosphatase and protein-tyrosine phosphatase 1 (Ptpmt1, Q66GT5); Phosphatidylglycerophosphatase and protein-tyrosine phosphatase 1 (Ptpmt1, Q9D622); Glycerol-3-phosphate acyltransferase; Cardiolipin synthase

## Genes in the diagram
Gpam, Crls1

## Metabolites
CDP-DG(15:0/15:0); Coenzyme A; Cytidine monophosphate; Cytidine triphosphate; Dihydroxyacetone phosphate; Glycerol 3-phosphate; Hydrogen Ion; LysoPA(15:0/0:0); NAD; NADH; Oleoyl-CoA; PA(15:0/15:0); PG(16:0/16:0); PGP(15:0/15:0); Phosphate; Pyrophosphate; Tetradecanoyl-CoA ; Water

## Reactions among these elements
1. Dihydroxyacetone phosphate + NADH => Glycerol 3-phosphate + NAD; catalysed by Glycerol-3-phosphate dehydrogenase [NAD(+)], cytoplasmic (Gpd1)
2. CDP-DG(15:0/15:0) + Glycerol 3-phosphate => PGP(15:0/15:0) + Cytidine monophosphate; catalysed by CDP-diacylglycerol--glycerol-3-phosphate 3-phosphatidyltransferase, mitochondrial